One subsystem of Path2Models BMID000000142627, a genome-scale metabolic model of Psychromonas sp. CNPT3: 20 reactions and 13 genes.
The model assigns no subsystems; reactions are grouped by the KEGG pathway of their KEGG reaction, so a group may be only a fragment of its pathway. Arrows are two-way because the pipeline did not curate directions.

1. CDP-diacylglycerol:L-serine 3-phosphatidyltransferase, EC 2.7.8.8
   H(+) + CMP + 3-sn-phosphatidyl-L-serine <-> a CDP-diacylglycerol + L-serine  (intracellular)
   Genes: PCNPT3_05965

2. CTP:phosphatidate cytidyltransferase, EC 2.7.7.41
   H(+) + diphosphate(3-) + a CDP-diacylglycerol <-> H(+) + a 1,2-diacylglycerol-3-phosphate + CTP(3-)  (intracellular)
   Genes: PCNPT3_10220

3. acyl-CoA:1-acyl-sn-glycerol-3-phosphate 2-O-acyltransferase, EC 2.3.1.51
   a 1,2-diacylglycerol-3-phosphate + CoA <-> 1-acyl-sn-glycerol 3-phosphate + acyl-CoA  (intracellular)
   Genes: PCNPT3_03000

4. acyl-CoA:sn-glycerol-3-phosphate 1-O-acyltransferase, EC 2.3.1.15
   CoA + 1-acyl-sn-glycerol 3-phosphate <-> acyl-CoA + sn-glycerol 3-phosphate(2-)  (intracellular)
   Genes: PCNPT3_04065 or PCNPT3_12635

5. sn-Glycero-3-phosphoethanolamine glycerophosphohydrolase, EC 3.1.4.2, 3.1.4.46
   H2O + sn-glycero-3-phosphoethanolamine zwitterion <-> H(+) + ethanolamine + sn-glycerol 3-phosphate(2-)  (intracellular)
   Genes: PCNPT3_00495

6. L-1-phosphatidylethanolamine:L-serine phosphatidyltransferase, EC 2.7.8.29
   ethanolamine + 3-sn-phosphatidyl-L-serine <-> sn-glycero-3-phosphoethanolamine zwitterion + L-serine  (intracellular)
   Genes: PCNPT3_01645

7. 1-Acyl-sn-glycero-3-phosphoethanolamine aldehydohydrolase, EC 3.1.1.5
   H2O + 1-acyl-sn-glycero-3-phosphoethanolamine <-> H(+) + sn-glycero-3-phosphoethanolamine zwitterion + fatty acid anion  (intracellular)
   Genes: PCNPT3_02365

8. L-2-Lysophosphatidylethanolamine aldehydohydrolase, EC 3.1.1.5
   H2O + 2-acyl-sn-glycero-3-phosphoethanolamine <-> sn-glycero-3-phosphoethanolamine zwitterion + fatty acid anion  (intracellular)
   Genes: PCNPT3_02365

9. R02744, EC 3.1.1.5
   H2O + 2-acylglycerophosphocholine <-> H(+) + L-alpha-glycerophosphocholine + fatty acid anion  (intracellular)
   Genes: PCNPT3_02365

10. 1-Acyl-sn-glycero-3-phosphocholine acylhydrolase, EC 3.1.1.4, 3.1.1.5
   H2O + 1-acylglycerophosphocholine <-> L-alpha-glycerophosphocholine + fatty acid anion  (intracellular)
   Genes: PCNPT3_02365

11. sn-Glycero-3-phosphocholine glycerophosphohydrolase, EC 3.1.4.2, 3.1.4.46
   H2O + L-alpha-glycerophosphocholine <-> H(+) + sn-glycerol 3-phosphate(2-) + choline  (intracellular)
   Genes: PCNPT3_00495

12. sn-Glycerol-3-phosphate:NAD+ 2-oxidoreductase, EC 1.1.1.261, 1.1.1.8, 1.1.1.94
   H(+) + NADH(2-) + glycerone phosphate <-> sn-glycerol 3-phosphate(2-) + NAD(+)  (intracellular)
   Genes: PCNPT3_11455

13. sn-Glycerol-3-phosphate:NADP+ 2-oxidoreductase, EC 1.1.1.261, 1.1.1.94
   H(+) + NADPH + glycerone phosphate <-> NADP(+) + sn-glycerol 3-phosphate(2-)  (intracellular)
   Genes: PCNPT3_11455

14. sn-Glycerol-3-phosphate:(acceptor) 2-oxidoreductase, EC 1.1.5.3, 1.1.99.5
   H(+) + sn-glycerol 3-phosphate(2-) + FAD <-> H(+) + FADH2 + glycerone phosphate  (intracellular)
   Genes: PCNPT3_02395

15. Phosphatidylglycerophosphate phosphohydrolase, EC 3.1.3.27
   H2O + 3-(3-sn-phosphatidyl)-sn-glycerol 1-phosphate <-> sn-glycerol 3-phosphate(2-) + phosphate  (intracellular)
   Genes: PCNPT3_08095

16. CDP-diacylglycerol:sn-glycerol-3-phosphate 3-phosphatidyltransferase, EC 2.7.8.5
   H(+) + CMP + 3-(3-sn-phosphatidyl)-sn-glycerol 1-phosphate <-> a CDP-diacylglycerol + sn-glycerol 3-phosphate(2-)  (intracellular)
   Genes: PCNPT3_03765

17. Phsophatidyl-L-serine carboxy-lyase, EC 4.1.1.65
   H(+) + 3-sn-phosphatidyl-L-serine <-> CO(2) + sn-glycero-3-phosphoethanolamine zwitterion  (intracellular)
   Genes: PCNPT3_01645

18. ATP:1,2-diacylglycerol 3-phosphotransferase, EC 2.7.1.107
   H(+) + a 1,2-diacylglycerol-3-phosphate + ADP <-> ATP + 1,2-diacyl-sn-glycerol  (intracellular)
   Genes: PCNPT3_10015

19. 1,2-diacyl-sn-glycerol 3-phosphate phosphohydrolase, EC 3.1.3.4, 3.1.3.81
   1,2-diacyl-sn-glycerol + phosphate <-> a 1,2-diacylglycerol-3-phosphate + H2O  (intracellular)
   Genes: PCNPT3_10015

20. CTP:1,2-diacyl-sn-glycerol 3-phosphotransferase, EC 2.7.1.174
   H(+) + a 1,2-diacylglycerol-3-phosphate + CDP <-> 1,2-diacyl-sn-glycerol + CTP(3-)  (intracellular)
   Genes: PCNPT3_10015

Genes: PCNPT3_05965, PCNPT3_03000, PCNPT3_04065, PCNPT3_12635, PCNPT3_10015, PCNPT3_00495, PCNPT3_11455, PCNPT3_02395, PCNPT3_08095, PCNPT3_02365, PCNPT3_10220, PCNPT3_01645, PCNPT3_03765

Subsystem: Glycerophospholipid metabolism